sf301 (PaulineGHG/aucomana): ubiquinol-8 biosynthesis (eukaryotic)
Organism: an organism or community that the file does not name
4 reactions and 4 genes.

1. 2-octaprenyl-6-methoxyphenol 4-monooxygenase (2-OCTAPRENYL-6-METHOXYPHENOL-HYDROX-RXN)
   2-methoxy-6-(all-trans-octaprenyl)phenol + dioxygen + NADPH + H+ => 2-methoxy-6-all trans-octaprenyl-1,4-benzoquinol + H2O + NADP+  (cytosol)
   Genes: SF2893

2. 4-hydroxybenzoate-octaprenyltransferase (4OHBENZOATE-OCTAPRENYLTRANSFER-RXN)
   all-trans-octaprenyl diphosphate + 4-Hydroxybenzoate => 4-hydroxy-3-octaprenylbenzoate + diphosphate  (cytosol)
   Genes: SF4165

3. 2-octaprenyl-3-methyl-6-methoxy-1,4-benzoquinol hydroxylase (OCTAPRENYL-METHYL-METHOXY-BENZOQ-OH-RXN)
   6-methoxy-3-methyl-2-all-trans-octaprenyl-1,4-benzoquinol + dioxygen + a reduced unknown two electron carrier => 3-demethylubiquinol-8 + an oxidized unknown electron carrier + H2O  (cytosol)
   Genes: SF0620

4. 3-demethylubiquinone-9 3-methyltransferase and 2-octaprenyl-6-hydroxy phenol methylase (DHHB-METHYLTRANSFER-RXN)
   S-adenosyl-L-methionine + 3-demethylubiquinol-8 => H+ + ubiquinol-8 + S-adenosyl-L-homocysteine  (cytosol)
   Genes: SF2312